A KEGG organism pathway
Organism: Treponema primitia (Prokaryotes > Bacteria > Spirochaetota > Treponema) (part 2 of 5)
The steps and any description are KEGG's general ones. This genome's genes are matched to them by orthology.

Reaction sequence 28 (genes listed for only part of it):
Step 3: 5'-Phosphoribosylglycinamide <=> 5'-Phosphoribosyl-N-formylglycinamide. 10-Formyltetrahydrofolate + 5'-Phosphoribosylglycinamide <=> Tetrahydrofolate + 5'-Phosphoribosyl-N-formylglycinamide (R04325, EC 2.1.2.2). Catalysed by phosphoribosylglycinamide formyltransferase 1: purN (TREPR_3780).
Step 4: 5'-Phosphoribosyl-N-formylglycinamide <=> 2-(Formamido)-N1-(5'-phosphoribosyl)acetamidine. ATP + 5'-Phosphoribosyl-N-formylglycinamide + L-Glutamine + H2O <=> ADP + Orthophosphate + 2-(Formamido)-N1-(5'-phosphoribosyl)acetamidine + L-Glutamate (R04463, EC 6.3.5.3). Catalysed by phosphoribosylformylglycinamidine synthase: TREPR_1070.
Step 5: 2-(Formamido)-N1-(5'-phosphoribosyl)acetamidine <=> Aminoimidazole ribotide. ATP + 2-(Formamido)-N1-(5'-phosphoribosyl)acetamidine <=> ADP + Orthophosphate + Aminoimidazole ribotide (R04208, EC 6.3.3.1). Catalysed by phosphoribosylformylglycinamidine cyclo-ligase: purM (TREPR_3782).
Step 6: Aminoimidazole ribotide <=> 5-Carboxyamino-1-(5-phospho-D-ribosyl)imidazole. Reaction R07404. No gene is listed for this step.
Step 7: 5-Carboxyamino-1-(5-phospho-D-ribosyl)imidazole <=> 1-(5-Phospho-D-ribosyl)-5-amino-4-imidazolecarboxylate (R07405, EC 5.4.99.18). Catalysed by 5-(carboxyamino)imidazole ribonucleotide mutase: purE (TREPR_3788).
Step 8: 1-(5-Phospho-D-ribosyl)-5-amino-4-imidazolecarboxylate <=> 1-(5'-Phosphoribosyl)-5-amino-4-(N-succinocarboxamide)-imidazole. ATP + 1-(5-Phospho-D-ribosyl)-5-amino-4-imidazolecarboxylate + L-Aspartate <=> ADP + Orthophosphate + 1-(5'-Phosphoribosyl)-5-amino-4-(N-succinocarboxamide)-imidazole (R04591, EC 6.3.2.6). Catalysed by phosphoribosylaminoimidazole-succinocarboxamide synthase: purC (TREPR_3787).
Step 9: 1-(5'-Phosphoribosyl)-5-amino-4-(N-succinocarboxamide)-imidazole <=> 1-(5'-Phosphoribosyl)-5-amino-4-imidazolecarboxamide. 1-(5'-Phosphoribosyl)-5-amino-4-(N-succinocarboxamide)-imidazole <=> Fumarate + 1-(5'-Phosphoribosyl)-5-amino-4-imidazolecarboxamide (R04559, EC 4.3.2.2). Catalysed by adenylosuccinate lyase: TREPR_0227.
Step 10: 1-(5'-Phosphoribosyl)-5-amino-4-imidazolecarboxamide <=> 1-(5'-Phosphoribosyl)-5-formamido-4-imidazolecarboxamide. 10-Formyltetrahydrofolate + 1-(5'-Phosphoribosyl)-5-amino-4-imidazolecarboxamide <=> Tetrahydrofolate + 1-(5'-Phosphoribosyl)-5-formamido-4-imidazolecarboxamide (R04560, EC 2.1.2.3). Catalysed by phosphoribosylaminoimidazolecarboxamide formyltransferase / IMP cyclohydrolase: TREPR_3778.
Step 11: 1-(5'-Phosphoribosyl)-5-formamido-4-imidazolecarboxamide <=> IMP. IMP + H2O <=> 1-(5'-Phosphoribosyl)-5-formamido-4-imidazolecarboxamide (R01127, EC 3.5.4.10). Catalysed by phosphoribosylaminoimidazolecarboxamide formyltransferase / IMP cyclohydrolase: TREPR_3778.

Reaction sequence 29 (genes listed for only part of it):
Step 1: Acetyl-CoA + Oxaloacetate <=> Citrate. Reaction R00351 (TREPR_2450), as in step 1 of reaction sequence 5.
Step 2: Citrate <=> Isocitrate. Reaction R01325 (TREPR_1773, TREPR_3317), as in step 2 of reaction sequence 5. Then: Reaction R01900 (TREPR_1773, TREPR_3317), as in step 2 of reaction sequence 5. Alternatively: Reaction R01324 (TREPR_1773, TREPR_3317), as in step 2 of reaction sequence 5.
Step 3: Isocitrate <=> 2-Oxoglutarate. Reaction R01899 (TREPR_2661), as in step 3 of reaction sequence 5. Then: Reaction R00268 (TREPR_2661), as in step 3 of reaction sequence 5. Alternatively: Reaction R00267 (TREPR_2661), as in step 3 of reaction sequence 5.
Step 4: 2-Oxoglutarate + Enzyme N6-(lipoyl)lysine => [Dihydrolipoyllysine-residue succinyltransferase] S-succinyldihydrolipoyllysine. Reaction R00621 then R03316 or R01700. No gene is listed for this step.
Step 5: [Dihydrolipoyllysine-residue succinyltransferase] S-succinyldihydrolipoyllysine => Succinyl-CoA + Enzyme N6-(dihydrolipoyl)lysine. Reaction R02570. No gene is listed for this step.
Step 6: Enzyme N6-(dihydrolipoyl)lysine <=> Enzyme N6-(lipoyl)lysine. Reaction R07618 (TREPR_3835), as in step 4 of reaction sequence 15.
  Alternative to steps 4-5: 2-Oxoglutarate <=> Succinyl-CoA. 2 Reduced ferredoxin + Succinyl-CoA + CO2 + 2 H+ <=> 2 Oxidized ferredoxin + 2-Oxoglutarate + CoA (R01197, EC 1.2.7.11, 1.2.7.3). Catalysed by 2-oxoglutarate/2-oxoacid ferredoxin oxidoreductase subunit alpha: vorB; 2-oxoglutarate/2-oxoacid ferredoxin oxidoreductase subunit beta: TREPR_3420; 2-oxoglutarate ferredoxin oxidoreductase subunit delta: TREPR_3422; 2-oxoglutarate ferredoxin oxidoreductase subunit gamma: TREPR_3419.
Step 7: Succinyl-CoA <=> Succinate. Reaction R00405 or R00432 or R00727 or R10343. No gene is listed for this step.
Step 8: Succinate <=> Fumarate. Reaction R02164. No gene is listed for this step.
Step 9: Fumarate <=> (S)-Malate. (S)-Malate <=> Fumarate + H2O (R01082, EC 4.2.1.2). Catalysed by fumarate hydratase subunit alpha: ttdA (TREPR_1306); fumarate hydratase subunit beta: fumB (TREPR_1307).
Step 10: (S)-Malate <=> Oxaloacetate. Reaction R00342 or R00361. No gene is listed for this step.

Reaction sequence 30 (genes listed for only part of it):
Step 1: CO2 + D-Ribulose 1,5-bisphosphate <=> 3-Phospho-D-glycerate. Reaction R00024. No gene is listed for this step.
Step 2: 3-Phospho-D-glycerate <=> 3-Phospho-D-glyceroyl phosphate. Reaction R01512 (pgk_2, pgk_1), as in step 7 of reaction sequence 2.
Step 3: 3-Phospho-D-glyceroyl phosphate <=> D-Glyceraldehyde 3-phosphate. Reaction R01061 (gap, TREPR_0394), as in step 6 of reaction sequence 2. Alternatively: Reaction R01063 (TREPR_0394), as in step 6 of reaction sequence 2.
Step 4: D-Glyceraldehyde 3-phosphate <=> Glycerone phosphate. Reaction R01015 (tpiA), as in step 5 of reaction sequence 2.
Step 5: D-Glyceraldehyde 3-phosphate + Glycerone phosphate <=> D-Fructose 1,6-bisphosphate. Reaction R01068 (fba), as in step 4 of reaction sequence 2.
Step 6: D-Fructose 1,6-bisphosphate <=> D-Fructose 6-phosphate. Reaction R00762. No gene is listed for this step.
Step 7: D-Fructose 6-phosphate + D-Glyceraldehyde 3-phosphate <=> D-Erythrose 4-phosphate + D-Xylulose 5-phosphate (R01067, EC 2.2.1.1). Catalysed by transketolase: TREPR_0334, TREPR_0335, TREPR_0406, TREPR_0407, TREPR_1310, TREPR_1311.
Step 8: D-Erythrose 4-phosphate + Glycerone phosphate <=> Sedoheptulose 1,7-bisphosphate. Sedoheptulose 1,7-bisphosphate <=> Glycerone phosphate + D-Erythrose 4-phosphate (R01829, EC 4.1.2.13). Catalysed by fructose-bisphosphate aldolase, class II: fba.
Step 9: From the product of step 7: D-Erythrose 4-phosphate + D-Fructose 6-phosphate <=> Sedoheptulose 7-phosphate + D-Glyceraldehyde 3-phosphate. Reaction R08575. No gene is listed for this step.
Step 10: From the product of step 8: Sedoheptulose 1,7-bisphosphate <=> Sedoheptulose 7-phosphate. Reaction R01845. No gene is listed for this step.
Step 11: Sedoheptulose 7-phosphate + D-Glyceraldehyde 3-phosphate <=> D-Ribose 5-phosphate + D-Xylulose 5-phosphate (R01641, EC 2.2.1.1). Catalysed by transketolase: TREPR_0334, TREPR_0335, TREPR_0406, TREPR_0407, TREPR_1310, TREPR_1311.
Step 12: D-Ribose 5-phosphate <=> D-Ribulose 5-phosphate (R01056, EC 5.3.1.6). Catalysed by ribose 5-phosphate isomerase B: rpiB (TREPR_1943).
Step 13: From the product of step 11: D-Xylulose 5-phosphate <=> D-Ribulose 5-phosphate. D-Ribulose 5-phosphate <=> D-Xylulose 5-phosphate (R01529, EC 5.1.3.1). Catalysed by ribulose-phosphate 3-epimerase: rpe (TREPR_1719).
Step 14: D-Ribulose 5-phosphate <=> D-Ribulose 1,5-bisphosphate. Reaction R01523. No gene is listed for this step.

Reaction sequence 31 (genes listed for only part of it):
Step 1: Oxaloacetate <=> Phosphoenolpyruvate. GTP + Oxaloacetate <=> GDP + Phosphoenolpyruvate + CO2 (R00431, EC 4.1.1.32). Catalysed by phosphoenolpyruvate carboxykinase (GTP): TREPR_3050. Alternatively: ITP + Oxaloacetate <=> IDP + Phosphoenolpyruvate + CO2 (R00726, EC 4.1.1.32). Catalysed by phosphoenolpyruvate carboxykinase (GTP): TREPR_3050.
Step 2: Phosphoenolpyruvate <=> 2-Phospho-D-glycerate. Reaction R00658 (eno), as in step 9 of reaction sequence 2.
Step 3: 2-Phospho-D-glycerate <=> 3-Phospho-D-glycerate. Reaction R01518 (gpmI), as in step 8 of reaction sequence 2.
Step 4: 3-Phospho-D-glycerate <=> 3-Phospho-D-glyceroyl phosphate. Reaction R01512 (pgk_2, pgk_1), as in step 7 of reaction sequence 2.
Step 5: 3-Phospho-D-glyceroyl phosphate <=> D-Glyceraldehyde 3-phosphate. Reaction R01061 (gap, TREPR_0394), as in step 6 of reaction sequence 2. Alternatively: Reaction R01063 (TREPR_0394), as in step 6 of reaction sequence 2.
Step 6: D-Glyceraldehyde 3-phosphate <=> Glycerone phosphate. Reaction R01015 (tpiA), as in step 5 of reaction sequence 2.
Step 7: Glycerone phosphate + D-Glyceraldehyde 3-phosphate <=> D-Fructose 1,6-bisphosphate. Reaction R01068 (fba), as in step 4 of reaction sequence 2.
Step 8: D-Fructose 1,6-bisphosphate <=> D-Fructose 6-phosphate. Reaction R00762. No gene is listed for this step.

Reaction sequence 32 (genes listed for only part of it):
Step 1: Cob(II)yrinate a,c diamide <=> Adenosyl cobyrinate a,c diamide. 2 ATP + 2 Cob(II)yrinate a,c diamide + [Reduced NADPH---hemoprotein reductase] <=> 2 Triphosphate + 2 Adenosyl cobyrinate a,c diamide + [Oxidized NADPH---hemoprotein reductase] (R12184, EC 2.5.1.17). Catalysed by cob(I)alamin adenosyltransferase: TREPR_1370; cob(I)alamin adenosyltransferase: TREPR_0530.
Step 2: Adenosyl cobyrinate a,c diamide <=> Adenosyl cobyrinate hexaamide. Adenosyl cobyrinate a,c diamide + 4 L-Glutamine + 4 ATP + 4 H2O <=> Adenosyl cobyrinate hexaamide + 4 L-Glutamate + 4 Orthophosphate + 4 ADP (R05225, EC 6.3.5.10). Catalysed by adenosylcobyric acid synthase: cobQ_2 (TREPR_0529), cobQ_1 (TREPR_0534).
Step 3: Adenosyl cobyrinate hexaamide <=> Adenosyl cobinamide. ATP + Adenosyl cobyrinate hexaamide + (R)-1-Aminopropan-2-ol <=> ADP + Orthophosphate + Adenosyl cobinamide (R07302, EC 6.3.1.10). Catalysed by adenosylcobinamide-phosphate synthase: cobD (TREPR_0527).
Step 4: Adenosyl cobinamide <=> Adenosyl cobinamide phosphate. Adenosyl cobinamide + ATP <=> Adenosyl cobinamide phosphate + ADP (R05221, EC 2.7.1.156). Catalysed by adenosylcobinamide kinase / adenosylcobinamide-phosphate guanylyltransferase: TREPR_0543. Alternatively: Adenosyl cobinamide + GTP <=> Adenosyl cobinamide phosphate + GDP (R06558, EC 2.7.1.156). Catalysed by adenosylcobinamide kinase / adenosylcobinamide-phosphate guanylyltransferase: TREPR_0543.
  Alternative to steps 3-4: Adenosyl cobyrinate hexaamide <=> Adenosyl cobinamide phosphate. Adenosyl cobyrinate hexaamide + D-1-Aminopropan-2-ol O-phosphate + ATP <=> Adenosyl cobinamide phosphate + ADP + Orthophosphate (R06529, EC 6.3.1.10). Catalysed by adenosylcobinamide-phosphate synthase: cobD.
Step 5: Adenosyl cobinamide phosphate <=> Adenosine-GDP-cobinamide. Adenosyl cobinamide phosphate + GTP <=> Adenosine-GDP-cobinamide + Diphosphate (R05222, EC 2.7.7.62). Catalysed by adenosylcobinamide kinase / adenosylcobinamide-phosphate guanylyltransferase: TREPR_0543.
Step 6: New starting compound: Dimethylbenzimidazole <=> N1-(5-Phospho-alpha-D-ribosyl)-5,6-dimethylbenzimidazole. Nicotinate D-ribonucleotide + Dimethylbenzimidazole <=> Nicotinate + N1-(5-Phospho-alpha-D-ribosyl)-5,6-dimethylbenzimidazole + H+ (R04148, EC 2.4.2.21). Catalysed by nicotinate-nucleotide--dimethylbenzimidazole phosphoribosyltransferase: cobT (TREPR_0545).
Step 7: N1-(5-Phospho-alpha-D-ribosyl)-5,6-dimethylbenzimidazole <=> alpha-Ribazole. Reaction R04594. No gene is listed for this step.
Step 8: Adenosine-GDP-cobinamide + alpha-Ribazole <=> Cobamide coenzyme. Cobamide coenzyme + GMP <=> Adenosine-GDP-cobinamide + alpha-Ribazole (R05223, EC 2.7.8.26). Catalysed by adenosylcobinamide-GDP ribazoletransferase: cobS (TREPR_0546).

Reaction sequence 33:
Step 1: ADP <=> dADP. dADP + Thioredoxin disulfide + H2O <=> Thioredoxin + ADP (R02017, EC 1.17.4.1). Catalysed by ribonucleoside-diphosphate reductase alpha chain: TREPR_3178.
Step 2: dADP <=> dATP. ATP + dADP <=> ADP + dATP (R01137, EC 2.7.4.6). Catalysed by nucleoside-diphosphate kinase: TREPR_0612.
Step 3: New starting compound: GDP <=> dGDP. dGDP + Thioredoxin disulfide + H2O <=> GDP + Thioredoxin (R02019, EC 1.17.4.1). Catalysed by ribonucleoside-diphosphate reductase alpha chain: TREPR_3178.
Step 4: dGDP <=> dGTP. ATP + dGDP <=> ADP + dGTP (R01857, EC 2.7.4.6). Catalysed by nucleoside-diphosphate kinase: TREPR_0612.
Step 5: New starting compound: CDP <=> dCDP. dCDP + Thioredoxin disulfide + H2O <=> Thioredoxin + CDP (R02024, EC 1.17.4.1). Catalysed by ribonucleoside-diphosphate reductase alpha chain: TREPR_3178.
Step 6: dCDP <=> dCTP. ATP + dCDP <=> ADP + dCTP (R02326, EC 2.7.4.6). Catalysed by nucleoside-diphosphate kinase: TREPR_0612.
Step 7: New starting compound: UDP <=> dUDP. dUDP + Thioredoxin disulfide + H2O <=> Thioredoxin + UDP (R02018, EC 1.17.4.1). Catalysed by ribonucleoside-diphosphate reductase alpha chain: TREPR_3178.
Step 8: dUDP <=> dUTP. ATP + dUDP <=> ADP + dUTP (R02331, EC 2.7.4.6). Catalysed by nucleoside-diphosphate kinase: TREPR_0612.

Reaction sequence 34 (genes listed for only part of it):
Step 1: L-Aspartate <=> 4-Phospho-L-aspartate. Reaction R00480 (TREPR_2974, TREPR_2791), as in step 1 of reaction sequence 3.
Step 2: 4-Phospho-L-aspartate <=> L-Aspartate 4-semialdehyde. Reaction R02291 (asd), as in step 2 of reaction sequence 3.
Step 3: L-Aspartate 4-semialdehyde <=> (2S,4S)-4-Hydroxy-2,3,4,5-tetrahydrodipicolinate. L-Aspartate 4-semialdehyde + Pyruvate <=> (2S,4S)-4-Hydroxy-2,3,4,5-tetrahydrodipicolinate + H2O (R10147, EC 4.3.3.7). Catalysed by 4-hydroxy-tetrahydrodipicolinate synthase: dapA (TREPR_2976).
Step 4: (2S,4S)-4-Hydroxy-2,3,4,5-tetrahydrodipicolinate <=> 2,3,4,5-Tetrahydrodipicolinate. 2,3,4,5-Tetrahydrodipicolinate + NAD+ + H2O <=> (2S,4S)-4-Hydroxy-2,3,4,5-tetrahydrodipicolinate + NADH + H+ (R04198, EC 1.17.1.8). Catalysed by 4-hydroxy-tetrahydrodipicolinate reductase: dapB (TREPR_2975). Alternatively: 2,3,4,5-Tetrahydrodipicolinate + NADP+ + H2O <=> (2S,4S)-4-Hydroxy-2,3,4,5-tetrahydrodipicolinate + NADPH + H+ (R04199, EC 1.17.1.8). Catalysed by 4-hydroxy-tetrahydrodipicolinate reductase: dapB.
Step 5: 2,3,4,5-Tetrahydrodipicolinate <=> N-Succinyl-2-L-amino-6-oxoheptanedioate. Reaction R04365. No gene is listed for this step.
Step 6: N-Succinyl-2-L-amino-6-oxoheptanedioate <=> N-Succinyl-LL-2,6-diaminoheptanedioate. N-Succinyl-LL-2,6-diaminoheptanedioate + 2-Oxoglutarate <=> N-Succinyl-2-L-amino-6-oxoheptanedioate + L-Glutamate (R04475, EC 2.6.1.17). Catalysed by acetylornithine/N-succinyldiaminopimelate aminotransferase: TREPR_3334.
Step 7: N-Succinyl-LL-2,6-diaminoheptanedioate <=> LL-2,6-Diaminoheptanedioate. N-Succinyl-LL-2,6-diaminoheptanedioate + H2O <=> Succinate + LL-2,6-Diaminoheptanedioate (R02734, EC 3.5.1.18). Catalysed by succinyl-diaminopimelate desuccinylase: TREPR_0561, TREPR_3022.
Step 8: LL-2,6-Diaminoheptanedioate <=> meso-2,6-Diaminoheptanedioate. Reaction R02735. No gene is listed for this step.
Step 9: meso-2,6-Diaminoheptanedioate <=> L-Lysine. meso-2,6-Diaminoheptanedioate <=> L-Lysine + CO2 (R00451, EC 4.1.1.20). Catalysed by diaminopimelate decarboxylase: TREPR_1186.

Reaction sequence 35 (genes listed for only part of it):
Step 1: 5-Phospho-alpha-D-ribose 1-diphosphate <=> 1-(5-Phospho-D-ribosyl)-ATP. 1-(5-Phospho-D-ribosyl)-ATP + Diphosphate <=> ATP + 5-Phospho-alpha-D-ribose 1-diphosphate (R01071, EC 2.4.2.17). Catalysed by ATP phosphoribosyltransferase: TREPR_3210.
Step 2: 1-(5-Phospho-D-ribosyl)-ATP <=> Phosphoribosyl-AMP. Reaction R04035. No gene is listed for this step.
Step 3: Phosphoribosyl-AMP <=> 5-(5-Phospho-D-ribosylaminoformimino)-1-(5-phosphoribosyl)-imidazole-4-carboxamide. Reaction R04037. No gene is listed for this step.
Step 4: 5-(5-Phospho-D-ribosylaminoformimino)-1-(5-phosphoribosyl)-imidazole-4-carboxamide <=> N-(5'-Phospho-D-1'-ribulosylformimino)-5-amino-1-(5''-phospho-D-ribosyl)-4-imidazolecarboxamide. Reaction R04640. No gene is listed for this step.
Step 5: N-(5'-Phospho-D-1'-ribulosylformimino)-5-amino-1-(5''-phospho-D-ribosyl)-4-imidazolecarboxamide <=> D-erythro-1-(Imidazol-4-yl)glycerol 3-phosphate. N-(5'-Phospho-D-1'-ribulosylformimino)-5-amino-1-(5''-phospho-D-ribosyl)-4-imidazolecarboxamide + L-Glutamine <=> D-erythro-1-(Imidazol-4-yl)glycerol 3-phosphate + 1-(5'-Phosphoribosyl)-5-amino-4-imidazolecarboxamide + L-Glutamate (R04558, EC 4.3.2.10). Catalysed by imidazole glycerol-phosphate synthase subunit HisF: hisF (TREPR_3207); imidazole glycerol-phosphate synthase subunit HisH: hisH (TREPR_3208).
Step 6: D-erythro-1-(Imidazol-4-yl)glycerol 3-phosphate <=> 3-(Imidazol-4-yl)-2-oxopropyl phosphate. D-erythro-1-(Imidazol-4-yl)glycerol 3-phosphate <=> 3-(Imidazol-4-yl)-2-oxopropyl phosphate + H2O (R03457, EC 4.2.1.19). Catalysed by imidazoleglycerol-phosphate dehydratase: hisB (TREPR_3209).
Step 7: 3-(Imidazol-4-yl)-2-oxopropyl phosphate <=> L-Histidinol phosphate. L-Histidinol phosphate + 2-Oxoglutarate <=> 3-(Imidazol-4-yl)-2-oxopropyl phosphate + L-Glutamate (R03243, EC 2.6.1.9). Catalysed by histidinol-phosphate aminotransferase: hisC (TREPR_3205).
Step 8: L-Histidinol phosphate <=> L-Histidinol. L-Histidinol phosphate + H2O <=> L-Histidinol + Orthophosphate (R03013, EC 3.1.3.15). Catalysed by histidinol-phosphatase (PHP family): TREPR_2767.
Step 9: L-Histidinol <=> L-Histidinal. L-Histidinol + NAD+ <=> L-Histidinal + NADH + H+ (R03012, EC 1.1.1.23). Catalysed by histidinol dehydrogenase: TREPR_3204.
Step 10: L-Histidinal <=> L-Histidine. L-Histidinal + H2O + NAD+ <=> L-Histidine + NADH + H+ (R01163, EC 1.1.1.23). Catalysed by histidinol dehydrogenase: TREPR_3204.

Reaction sequence 36 (genes listed for only part of it):
Step 1: D-Glyceraldehyde 3-phosphate + Pyruvate <=> 1-Deoxy-D-xylulose 5-phosphate. Pyruvate + D-Glyceraldehyde 3-phosphate <=> 1-Deoxy-D-xylulose 5-phosphate + CO2 (R05636, EC 2.2.1.7). Catalysed by 1-deoxy-D-xylulose-5-phosphate synthase: dxs (TREPR_1935).
Step 2: 1-Deoxy-D-xylulose 5-phosphate <=> 2-C-Methyl-D-erythritol 4-phosphate. 2-C-Methyl-D-erythritol 4-phosphate + NADP+ <=> 1-Deoxy-D-xylulose 5-phosphate + NADPH + H+ (R05688, EC 1.1.1.267). Catalysed by 1-deoxy-D-xylulose-5-phosphate reductoisomerase: dxr (TREPR_2675).
Step 3: 2-C-Methyl-D-erythritol 4-phosphate <=> 4-(Cytidine 5'-diphospho)-2-C-methyl-D-erythritol. Reaction R05633. No gene is listed for this step.
Step 4: 4-(Cytidine 5'-diphospho)-2-C-methyl-D-erythritol <=> 2-Phospho-4-(cytidine 5'-diphospho)-2-C-methyl-D-erythritol. 4-(Cytidine 5'-diphospho)-2-C-methyl-D-erythritol + ATP <=> 2-Phospho-4-(cytidine 5'-diphospho)-2-C-methyl-D-erythritol + ADP (R05634, EC 2.7.1.148). Catalysed by 4-diphosphocytidyl-2-C-methyl-D-erythritol kinase: ispE (TREPR_1209).
Step 5: 2-Phospho-4-(cytidine 5'-diphospho)-2-C-methyl-D-erythritol <=> 2-C-Methyl-D-erythritol 2,4-cyclodiphosphate. 2-Phospho-4-(cytidine 5'-diphospho)-2-C-methyl-D-erythritol <=> 2-C-Methyl-D-erythritol 2,4-cyclodiphosphate + CMP (R05637, EC 4.6.1.12). Catalysed by 2-C-methyl-D-erythritol 2,4-cyclodiphosphate synthase: ispF (TREPR_1025).
Step 6: 2-C-Methyl-D-erythritol 2,4-cyclodiphosphate <=> 1-Hydroxy-2-methyl-2-butenyl 4-diphosphate. 2-C-Methyl-D-erythritol 2,4-cyclodiphosphate + 2 Reduced ferredoxin <=> 1-Hydroxy-2-methyl-2-butenyl 4-diphosphate + H2O + 2 Oxidized ferredoxin (R08689, EC 1.17.7.1). Catalysed by (E)-4-hydroxy-3-methylbut-2-enyl-diphosphate synthase: ispG (TREPR_2651). Alternatively: 1-Hydroxy-2-methyl-2-butenyl 4-diphosphate + H2O + Oxidized flavodoxin <=> 2-C-Methyl-D-erythritol 2,4-cyclodiphosphate + Reduced flavodoxin (R10859, EC 1.17.7.3). Catalysed by (E)-4-hydroxy-3-methylbut-2-enyl-diphosphate synthase: ispG.
Step 7: 1-Hydroxy-2-methyl-2-butenyl 4-diphosphate <=> Isopentenyl diphosphate. 1-Hydroxy-2-methyl-2-butenyl 4-diphosphate + 2 Reduced ferredoxin + 2 H+ <=> Isopentenyl diphosphate + 2 Oxidized ferredoxin + H2O (R05884, EC 1.17.7.4). Catalysed by 4-hydroxy-3-methylbut-2-en-1-yl diphosphate reductase: ispH (TREPR_1548).
Step 8: Isopentenyl diphosphate <=> Dimethylallyl diphosphate. Reaction R01123. No gene is listed for this step.

Reaction sequence 37 (genes listed for only part of it):
Step 1: Uroporphyrinogen III <=> Precorrin 2. Reaction R03194 (TREPR_0261), as in step 1 of reaction sequence 27.
Step 2: Precorrin 2 <=> Precorrin 3A. Reaction R03948. No gene is listed for this step.
Step 3: Precorrin 3A <=> Precorrin 3B. Reaction R05217. No gene is listed for this step.
Step 4: Precorrin 3B <=> Precorrin 4. S-Adenosyl-L-methionine + Precorrin 3B <=> S-Adenosyl-L-homocysteine + Precorrin 4 (R05180, EC 2.1.1.131). Catalysed by precorrin-3B C17-methyltransferase / cobalt-factor III methyltransferase: cobJ.
Step 5: Precorrin 4 <=> Precorrin 5. S-Adenosyl-L-methionine + Precorrin 4 <=> S-Adenosyl-L-homocysteine + Precorrin 5 (R05181, EC 2.1.1.133). Catalysed by precorrin-4/cobalt-precorrin-4 C11-methyltransferase: cobM.
Step 6: Precorrin 5 <=> Precorrin 6X. Reaction R05219. No gene is listed for this step.
Step 7: Precorrin 6X <=> Precorrin 6Y. Reaction R05150. No gene is listed for this step.
Step 8: Precorrin 6Y <=> Precorrin 8X. 2 S-Adenosyl-L-methionine + Precorrin 6Y <=> 2 S-Adenosyl-L-homocysteine + Precorrin 8X + CO2 (R05149, EC 2.1.1.132). Catalysed by precorrin-6B C5,15-methyltransferase / cobalt-precorrin-6B C5,C15-methyltransferase: TREPR_0525.
Step 9: Precorrin 8X <=> Hydrogenobyrinate (R05177, EC 5.4.99.61). Catalysed by precorrin-8X/cobalt-precorrin-8 methylmutase: TREPR_0531.
Step 10: Hydrogenobyrinate <=> Hydrogenobyrinate a,c diamide. Hydrogenobyrinate + 2 L-Glutamine + 2 ATP + 2 H2O <=> Hydrogenobyrinate a,c diamide + 2 Orthophosphate + 2 L-Glutamate + 2 ADP (R05224, EC 6.3.5.9). Catalysed by cobyrinic acid a,c-diamide synthase: cobB_2, cobB_1.
Step 11: Hydrogenobyrinate a,c diamide <=> Cob(II)yrinate a,c diamide. Hydrogenobyrinate a,c diamide + Cobalt ion + ATP + H2O <=> Cob(II)yrinate a,c diamide + Orthophosphate + ADP + H+ (R05227, EC 6.6.1.2). Catalysed by cobaltochelatase CobS: TREPR_0808.

Reaction sequence 38:
Step 1: Uracil <=> 5,6-Dihydrouracil. 5,6-Dihydrouracil + NAD+ <=> Uracil + NADH + H+ (R00977, EC 1.3.1.1). Catalysed by dihydropyrimidine dehydrogenase (NAD+) subunit PreA: TREPR_0425.
Step 2: 5,6-Dihydrouracil <=> 3-Ureidopropionate. 5,6-Dihydrouracil + H2O <=> 3-Ureidopropionate (R02269, EC 3.5.2.2). Catalysed by dihydropyrimidinase: hydA (TREPR_0426).
Step 3: 3-Ureidopropionate <=> beta-Alanine. 3-Ureidopropionate + H2O <=> beta-Alanine + CO2 + Ammonia (R00905, EC 3.5.1.6). Catalysed by beta-ureidopropionase / N-carbamoyl-L-amino-acid hydrolase: TREPR_0424.
Step 4: New starting compound: Thymine <=> (R)-5,6-Dihydrothymine. (R)-5,6-Dihydrothymine + NAD+ <=> Thymine + NADH + H+ (R11026, EC 1.3.1.1). Catalysed by dihydropyrimidine dehydrogenase (NAD+) subunit PreA: TREPR_0425.
Step 5: (R)-5,6-Dihydrothymine <=> (R)-3-Ureidoisobutyrate. (R)-5,6-Dihydrothymine + H2O <=> (R)-3-Ureidoisobutyrate (R03055, EC 3.5.2.2). Catalysed by dihydropyrimidinase: hydA.
Step 6: (R)-3-Ureidoisobutyrate <=> (R)-3-Amino-2-methylpropanoate. (R)-3-Ureidoisobutyrate + H2O <=> (R)-3-Amino-2-methylpropanoate + CO2 + Ammonia (R04666, EC 3.5.1.6). Catalysed by beta-ureidopropionase / N-carbamoyl-L-amino-acid hydrolase: TREPR_0424.

Reaction sequence 39:
Step 1: L-Glutamine <=> Carbamoyl phosphate. 2 ATP + L-Glutamine + HCO3- + H2O <=> 2 ADP + Orthophosphate + L-Glutamate + Carbamoyl phosphate (R00575, EC 6.3.5.5). Catalysed by carbamoyl-phosphate synthase large subunit: carB (TREPR_1775).
Step 2: Carbamoyl phosphate <=> N-Carbamoyl-L-aspartate. Carbamoyl phosphate + L-Aspartate <=> Orthophosphate + N-Carbamoyl-L-aspartate (R01397, EC 2.1.3.2). Catalysed by aspartate carbamoyltransferase catalytic subunit: pyrB (TREPR_3502); aspartate carbamoyltransferase regulatory subunit: TREPR_3501.
Step 3: N-Carbamoyl-L-aspartate <=> (S)-Dihydroorotate. (S)-Dihydroorotate + H2O <=> N-Carbamoyl-L-aspartate (R01993, EC 3.5.2.3). Catalysed by dihydroorotase: TREPR_3500.
Step 4: (S)-Dihydroorotate <=> Orotate. (S)-Dihydroorotate + NAD+ <=> Orotate + H+ + NADH (R01869, EC 1.3.1.14). Catalysed by dihydroorotate dehydrogenase electron transfer subunit: TREPR_3499; dihydroorotate dehydrogenase (NAD+) catalytic subunit: TREPR_3498.
Step 5: Orotate + 5-Phospho-alpha-D-ribose 1-diphosphate <=> Orotidine 5'-phosphate. Orotidine 5'-phosphate + Diphosphate <=> Orotate + 5-Phospho-alpha-D-ribose 1-diphosphate (R01870, EC 2.4.2.10). Catalysed by orotate phosphoribosyltransferase: pyrE (TREPR_1421).
Step 6: Orotidine 5'-phosphate <=> UMP. Orotidine 5'-phosphate <=> UMP + CO2 (R00965, EC 4.1.1.23). Catalysed by orotidine-5'-phosphate decarboxylase: pyrF (TREPR_3494).

Reaction sequence 40 (genes listed for only part of it):
Step 1: Malonyl-[acyl-carrier protein] <=> Malonyl-[acp] methyl ester. Reaction R09543. No gene is listed for this step.
Step 2: Malonyl-[acp] methyl ester <=> 3-Ketoglutaryl-[acp] methyl ester. Malonyl-[acp] methyl ester + Malonyl-[acyl-carrier protein] <=> 3-Ketoglutaryl-[acp] methyl ester + CO2 + Acyl-carrier protein (R10115, EC 2.3.1.179). Catalysed by 3-oxoacyl-[acyl-carrier-protein] synthase II: fabF.
Step 3: 3-Ketoglutaryl-[acp] methyl ester <=> 3-Hydroxyglutaryl-[acp] methyl ester. 3-Ketoglutaryl-[acp] methyl ester + NADPH + H+ <=> 3-Hydroxyglutaryl-[acp] methyl ester + NADP+ (R10116, EC 1.1.1.100). Catalysed by 3-oxoacyl-[acyl-carrier protein] reductase: fabG (TREPR_1278).
Step 4: 3-Hydroxyglutaryl-[acp] methyl ester <=> Enoylglutaryl-[acp] methyl ester. 3-Hydroxyglutaryl-[acp] methyl ester <=> Enoylglutaryl-[acp] methyl ester + H2O (R10117, EC 4.2.1.59). Catalysed by 3-hydroxyacyl-[acyl-carrier-protein] dehydratase: TREPR_1276.
Step 5: Enoylglutaryl-[acp] methyl ester <=> Glutaryl-[acp] methyl ester. Reaction R10118. No gene is listed for this step.
Step 6: Glutaryl-[acp] methyl ester <=> 3-Ketopimeloyl-[acp] methyl ester. Glutaryl-[acp] methyl ester + Malonyl-[acyl-carrier protein] <=> 3-Ketopimeloyl-[acp] methyl ester + CO2 + Acyl-carrier protein (R10119, EC 2.3.1.179). Catalysed by 3-oxoacyl-[acyl-carrier-protein] synthase II: fabF.
Step 7: 3-Ketopimeloyl-[acp] methyl ester <=> 3-Hydroxypimeloyl-[acp] methyl ester. 3-Ketopimeloyl-[acp] methyl ester + NADPH + H+ <=> 3-Hydroxypimeloyl-[acp] methyl ester + NADP+ (R10120, EC 1.1.1.100). Catalysed by 3-oxoacyl-[acyl-carrier protein] reductase: fabG.
Step 8: 3-Hydroxypimeloyl-[acp] methyl ester <=> Enoylpimeloyl-[acp] methyl ester. 3-Hydroxypimeloyl-[acp] methyl ester <=> Enoylpimeloyl-[acp] methyl ester + H2O (R10121, EC 4.2.1.59). Catalysed by 3-hydroxyacyl-[acyl-carrier-protein] dehydratase: TREPR_1276.
Step 9: Enoylpimeloyl-[acp] methyl ester <=> Pimeloyl-[acyl-carrier protein] methyl ester. Reaction R10122. No gene is listed for this step.
Step 10: Pimeloyl-[acyl-carrier protein] methyl ester <=> Pimeloyl-[acyl-carrier protein]. Reaction R09725. No gene is listed for this step.

Reaction sequence 41 (genes listed for only part of it):
Step 1: L-Glutamate <=> N-Acetyl-L-glutamate. Acetyl-CoA + L-Glutamate <=> CoA + N-Acetyl-L-glutamate (R00259, EC 2.3.1.1). Catalysed by amino-acid N-acetyltransferase: argA (TREPR_3773); N-acetylglutamate synthase: TREPR_1830.
Step 2: N-Acetyl-L-glutamate <=> N-Acetyl-L-glutamate 5-phosphate. ATP + N-Acetyl-L-glutamate <=> ADP + N-Acetyl-L-glutamate 5-phosphate (R02649, EC 2.7.2.8). Catalysed by acetylglutamate kinase: argB (TREPR_3333).
Step 3: N-Acetyl-L-glutamate 5-phosphate <=> N-Acetyl-L-glutamate 5-semialdehyde. N-Acetyl-L-glutamate 5-semialdehyde + Orthophosphate + NADP+ <=> N-Acetyl-L-glutamate 5-phosphate + NADPH + H+ (R03443, EC 1.2.1.38). Catalysed by N-acetyl-gamma-glutamyl-phosphate reductase: argC (TREPR_3332).
Step 4: N-Acetyl-L-glutamate 5-semialdehyde <=> N-Acetylornithine. N-Acetylornithine + 2-Oxoglutarate <=> N-Acetyl-L-glutamate 5-semialdehyde + L-Glutamate (R02283, EC 2.6.1.11). Catalysed by acetylornithine/N-succinyldiaminopimelate aminotransferase: TREPR_3334.
Step 5: N-Acetylornithine + Carbamoyl phosphate <=> N-Acetyl-L-citrulline. Reaction R07245. No gene is listed for this step.
Step 6: N-Acetyl-L-citrulline <=> L-Citrulline. Reaction R09107. No gene is listed for this step.
Step 7: L-Citrulline + L-Aspartate <=> N-(L-Arginino)succinate. Reaction R01954 (argG), as in step 2 of reaction sequence 20.
Step 8: N-(L-Arginino)succinate <=> L-Arginine + Fumarate. Reaction R01086 (argH), as in step 3 of reaction sequence 20.

Reaction sequence 42:
Step 1: UDP <=> dUDP. Reaction R02018 (TREPR_3178), as in step 7 of reaction sequence 33.
Step 2: dUDP <=> dUTP. Reaction R02331 (TREPR_0612), as in step 8 of reaction sequence 33.
Step 3: dUTP <=> dUMP. dUTP + H2O <=> dUMP + Diphosphate (R02100, EC 3.6.1.23). Catalysed by dUTP diphosphatase: TREPR_1762.
Step 4: dUMP <=> dTMP. 5,10-Methylenetetrahydrofolate + dUMP + NADPH + H+ <=> Tetrahydrofolate + dTMP + NADP+ (R06613, EC 2.1.1.148). Catalysed by thymidylate synthase (FAD): thyX (TREPR_3849).
Step 5: dTMP <=> dTDP. ATP + dTMP <=> ADP + dTDP (R02094, EC 2.7.4.9). Catalysed by dTMP kinase: tmk (TREPR_2634).
Step 6: dTDP <=> dTTP. ATP + dTDP <=> ADP + dTTP (R02093, EC 2.7.4.6). Catalysed by nucleoside-diphosphate kinase: TREPR_0612.

Reaction sequence 43 (genes listed for only part of it):
Step 1: Chorismate <=> Anthranilate. Chorismate + Ammonia <=> Anthranilate + Pyruvate + H2O (R00985, EC 4.1.3.27). Catalysed by anthranilate synthase component I: TREPR_0382; anthranilate synthase component II: TREPR_0383. Alternatively: Chorismate + L-Glutamine <=> Anthranilate + Pyruvate + L-Glutamate (R00986, EC 4.1.3.27). Catalysed by anthranilate synthase component I: TREPR_0382; anthranilate synthase component II: TREPR_0383.
Step 2: Anthranilate <=> N-(5-Phospho-D-ribosyl)anthranilate. N-(5-Phospho-D-ribosyl)anthranilate + Diphosphate <=> Anthranilate + 5-Phospho-alpha-D-ribose 1-diphosphate (R01073, EC 2.4.2.18). Catalysed by anthranilate phosphoribosyltransferase: trpD (TREPR_0384).
Step 3: N-(5-Phospho-D-ribosyl)anthranilate <=> 1-(2-Carboxyphenylamino)-1-deoxy-D-ribulose 5-phosphate. Reaction R03509. No gene is listed for this step.
Step 4: 1-(2-Carboxyphenylamino)-1-deoxy-D-ribulose 5-phosphate <=> Indoleglycerol phosphate. 1-(2-Carboxyphenylamino)-1-deoxy-D-ribulose 5-phosphate <=> Indoleglycerol phosphate + CO2 + H2O (R03508, EC 4.1.1.48). Catalysed by indole-3-glycerol phosphate synthase: trpC (TREPR_0385).
Step 5: Indoleglycerol phosphate <=> L-Tryptophan. L-Serine + Indoleglycerol phosphate <=> L-Tryptophan + D-Glyceraldehyde 3-phosphate + H2O (R02722, EC 4.2.1.20). Catalysed by tryptophan synthase alpha chain: trpA (TREPR_0388); tryptophan synthase beta chain: trpB (TREPR_0387); tryptophan synthase beta chain: TREPR_0456.

Reaction sequence 44 (genes listed for only part of it):
Step 1: L-Glutamate <=> L-Glutamyl-tRNA(Glu). tRNA(Glu) + L-Glutamate + ATP <=> L-Glutamyl-tRNA(Glu) + Diphosphate + AMP (R05578, EC 6.1.1.17). Catalysed by glutamyl-tRNA synthetase: gltX (TREPR_2817).
Step 2: L-Glutamyl-tRNA(Glu) <=> (S)-4-Amino-5-oxopentanoate. Reaction R04109. No gene is listed for this step.
Step 3: (S)-4-Amino-5-oxopentanoate <=> 5-Aminolevulinate. Reaction R02272. No gene is listed for this step.
Step 4: 5-Aminolevulinate <=> Porphobilinogen. 2 5-Aminolevulinate <=> Porphobilinogen + 2 H2O (R00036, EC 4.2.1.24). Catalysed by porphobilinogen synthase: hemB (TREPR_0262).
Step 5: Porphobilinogen <=> Hydroxymethylbilane. 4 Porphobilinogen + H2O <=> Hydroxymethylbilane + 4 Ammonia (R00084, EC 2.5.1.61). Catalysed by hydroxymethylbilane synthase: hemC (TREPR_0260).
Step 6: Hydroxymethylbilane <=> Uroporphyrinogen III. Hydroxymethylbilane <=> Uroporphyrinogen III + H2O (R03165, EC 4.2.1.75). Catalysed by uroporphyrinogen III methyltransferase / synthase: TREPR_0261.

The pathway described above: Metabolic pathways - Treponema primitia
KEGG pathway tpi01100
